Propanoate metabolism in Streptococcus pneumoniae CDC3059 06
Subsystem of AGORA2 Streptococcus pneumoniae CDC3059 06, a genome-scale metabolic model of Streptococcus pneumoniae CDC3059 06, version 2.01. It holds 3 reactions and 4 genes.

- 2-Oxobutanoate + CoA -> Formate + Propanoyl-CoA in the cytosol. 2-Oxobutanoate formate lyase (EC 2.3.1.54), encoded by SP305906_RS10025 or SP305906_RS04525.
- phosphate + Propanoyl-CoA -> CoA + Propanoyl phosphate in the cytosol. Phosphate acetyltransferase (EC 2.3.1.8), encoded by SP305906_RS12740.
- ADP + Propanoyl phosphate <-> ATP + Propionate in the cytosol. Propionate kinase (EC 2.7.2.1), encoded by SP305906_RS13240.